Sphingolipid metabolism in [Clostridium] sp. CAG:349 (metagenomic species pangenome msp_0854)
Subsystem of Gut microbiome atlas model msp_0854, a genome-scale metabolic model of [Clostridium] sp. CAG:349 (metagenomic species pangenome msp_0854). It holds 4 reactions.
The model file names no subsystems; reactions are grouped by the subsystem or pathway that their identifiers have in BiGG, VMH, KEGG or MetaCyc, so a group may be only a fragment of its pathway.

reaction | equation | compartment | EC | gene rule | PMID
beta-D-Galactosyl-1,4-beta-D-glucosylceramide galactohydrolase | H2O + LacCer -> beta D-Galactose + Glucocerebroside | cytosol | 3.2.1.23 | - | -
Sulfatide sulfohydrolase | H2O + Sulfatide -> Sulfate + H+ + Cerebroside | cytosol | 3.1.6.1, 3.1.6.8 | - | -
beta-D-Galactosyl-1,4-beta-D-glucosylceramide galactohydrolase | H2O + LacCer -> Galactose + Glucocerebroside | cytosol | 3.2.1.23 | - | -
Digalactosylceramide galactohydrolase | H2O + Digalactosylceramide -> Galactose + Cerebroside | cytosol | 3.2.1.22 | - | -